Nucleotide Salvage Pathway in an organism or community that the file does not name
Subsystem of gaz_fluxes_update (AzizBenA/iABA974_SoF1_GEM), a genome-scale metabolic model of an organism or community that the file does not name. It holds 82 reactions and 53 genes.
The model file names no subsystems; reactions are grouped by the subsystem or pathway that their identifiers have in BiGG, VMH, KEGG or MetaCyc, so a group may be only a fragment of its pathway.

- AMP + ATP <-> 2 ADP in the cytosol. Adenylate kinase (EC 2.7.4.3), encoded by AAFOLC_13950.
- AMP + GTP <-> ADP + GDP in the cytosol. Adentylate kinase (GTP) (EC 2.7.4.10, 2.7.4.4), encoded by AAFOLC_13950.
- ATP -> CAMP + Diphosphate in the cytosol. Adenylate cyclase (EC 4.6.1.1), encoded by AAFOLC_03395.
- CAMP + H2O -> AMP + H+ in the cytosol. 3',5'-cyclic-nucleotide phosphodiesterase (EC 3.1.4.17, 3.1.4.53), encoded by AAFOLC_13450 or AAFOLC_16165.
- ADPribose + H2O -> AMP + 2 H+ + Alpha-D-Ribose 5-phosphate in the cytosol. ADPribose diphosphatase (EC 3.6.1.13), encoded by AAFOLC_03560.
- Adenine + 5-Phospho-alpha-D-ribose 1-diphosphate -> AMP + Diphosphate in the cytosol. Adenine phosphoribosyltransferase (EC 2.4.2.7, 2.4.2.8), encoded by AAFOLC_06475.
- ATP + H2O + H+ -> ITP + Ammonium in the cytosol. ATP amine hydrolysis (spontaneous) (EC 3.5.4.17, 3.5.4.18), spontaneous (no gene).
- AMP + ITP <-> ADP + IDP in the cytosol. Adentylate kinase (ITP), encoded by AAFOLC_13950.
- H2O + ITP -> H+ + IMP + Diphosphate in the cytosol. Nucleoside triphosphate pyrophosphorylase (itp) (EC 3.6.1.-, 3.6.1.8, 3.6.1.9), encoded by AAFOLC_19445.
- Cytosine + H2O + H+ -> Ammonium + Uracil in the cytosol. Cytosine deaminase (EC 3.5.4.1), encoded by AAFOLC_06610 or AAFOLC_11035.
- ATP + CMP <-> ADP + CDP in the cytosol. Cytidylate kinase (CMP) (EC 2.7.4.14, 2.7.4.25), encoded by AAFOLC_19255.
- ATP + CDP <-> ADP + CTP in the cytosol. Nucleoside-diphosphate kinase (ATP:CDP) (EC 2.7.4.6), encoded by AAFOLC_01350 or AAFOLC_13950.
- CTP + H2O -> CDP + H+ + Phosphate in the cytosol. Nucleoside-triphosphatase (CTP) (EC 3.6.1.15, 3.6.1.5), encoded by AAFOLC_19450.
- CDP + Reduced thioredoxin -> DCDP + H2O + Oxidized thioredoxin in the cytosol. Ribonucleoside-diphosphate reductase (CDP) (EC 1.17.4.1), encoded by AAFOLC_05110 or AAFOLC_06860 or AAFOLC_17425 or AAFOLC_18240.
- ATP + DCMP <-> ADP + DCDP in the cytosol. Cytidylate kinase (dCMP) (EC 2.7.4.13, 2.7.4.14, 2.7.4.25), encoded by AAFOLC_19255.
- ATP + DCDP <-> ADP + DCTP in the cytosol. Nucleoside-diphosphate kinase (ATP:dCDP) (EC 2.7.4.6), encoded by AAFOLC_01350 or AAFOLC_13950.
- DCTP + H2O -> DCMP + H+ + Diphosphate in the cytosol. Nucleoside triphosphate pyrophosphorylase (dctp) (EC 3.6.1.12, 3.6.1.65, 3.6.1.9), encoded by AAFOLC_14895.
- DCMP + H2O -> Deoxycytidine + Phosphate in the cytosol. 5'-nucleotidase (dCMP) (EC 3.1.3.5, 3.1.3.89), encoded by AAFOLC_07175.
- CDP + Glutaredoxin (reduced) -> DCDP + Glutaredoxin (oxidized) + H2O in the cytosol. Ribonucleoside-diphosphate reductase (CDP) (glutaredoxin), encoded by AAFOLC_14475.
- CTP + H2O -> CMP + H+ + Diphosphate in the cytosol. Nucleoside triphosphate pyrophosphorylase (ctp) (EC 3.6.1.65, 3.6.1.8, 3.6.1.9), encoded by AAFOLC_14895.
- CTP + Flavodoxin (reduced) - obsolete -> DCTP + Flavodoxin (oxidized) - obsolete + H2O in the cytosol. Ribonucleoside-triphosphate reductase (CTP) (flavodoxin), encoded by AAFOLC_09730.
- 2 GTP -> Cyclic diguanosine monophosphate + 2 Diphosphate in the cytosol. Diguanylate cyclase, encoded by AAFOLC_02905 or AAFOLC_03405 or AAFOLC_05800 or AAFOLC_06095 or AAFOLC_07285 or AAFOLC_10110 or AAFOLC_10945 or AAFOLC_13510 or AAFOLC_16165 or AAFOLC_17315 or AAFOLC_18215 or AAFOLC_21900.
- GTP + H2O + H+ -> Ammonium + XTP in the cytosol. GTP amine hydrolysis (spontaneous), spontaneous (no gene).
- H2O + XTP -> H+ + Diphosphate + Xanthosine 5'-phosphate in the cytosol. Nucleoside triphosphate pyrophosphorylase (xtp) (EC 3.6.1.-, 3.6.1.66), encoded by AAFOLC_19445.
- H2O + Xanthosine 5'-phosphate -> Phosphate + Xanthosine in the cytosol. 5'-nucleotidase (XMP) (EC 3.1.3.5), encoded by AAFOLC_07175.
- H2O + Xanthosine -> D-Ribose + Xanthine in the cytosol. Xanthosine hydrolase (EC 3.2.2.1), no gene assigned.
- H2O + NAD+ + Xanthine -> H+ + NADH + Urate in the cytosol. Xanthine dehydrogenase (EC 1.17.1.4), encoded by AAFOLC_09060 or AAFOLC_10410 or AAFOLC_18065 or AAFOLC_19775.
- GTP -> 3',5'-Cyclic GMP + Diphosphate in the cytosol. Guanylate cyclase (EC 4.6.1.1, 4.6.1.2), encoded by AAFOLC_00055 or AAFOLC_03395 or AAFOLC_18215 or AAFOLC_20575 or AAFOLC_21900.
- 3',5'-Cyclic GMP + H2O -> GMP + H+ in the cytosol. 3',5'-cyclic-nucleotide phosphodiesterase (EC 3.1.4.17, 3.1.4.35), encoded by AAFOLC_07590 or AAFOLC_13450 or AAFOLC_14155.
- ATP + GMP <-> ADP + GDP in the cytosol. Guanylate kinase (GMP:ATP) (EC 2.7.4.8), encoded by AAFOLC_04925.
- GMP + H2O -> Guanosine + Phosphate in the cytosol. 5'-nucleotidase (GMP) (EC 3.1.3.5), encoded by AAFOLC_07175.
- ATP + Guanosine -> ADP + GMP + H+ in the cytosol. Guanosine kinase (EC 2.7.1.73), no gene assigned.
- Guanine + 5-Phospho-alpha-D-ribose 1-diphosphate -> GMP + Diphosphate in the cytosol. Guanine phosphoribosyltransferase (EC 2.4.2.22, 2.4.2.7, 2.4.2.8), encoded by AAFOLC_03905.
- 5-Phosphoguanylyl(3->5)guanosine + H2O -> 2 GMP + H+ in the cytosol. Linear diguanylate phosphodiesterase, no gene assigned.
- ATP + GDP <-> ADP + GTP in the cytosol. Nucleoside-diphosphate kinase (ATP:GDP) (EC 2.7.4.6), encoded by AAFOLC_01350 or AAFOLC_13950.
- ATP + UDP <-> ADP + UTP in the cytosol. Nucleoside-diphosphate kinase (ATP:UDP) (EC 2.7.4.6), encoded by AAFOLC_01350 or AAFOLC_13950.
- H2O + UTP -> H+ + Diphosphate + UMP in the cytosol. Nucleoside triphosphate pyrophosphorylase (utp) (EC 3.6.1.8, 3.6.1.9), encoded by AAFOLC_09865 or AAFOLC_14895.
- H2O + UMP -> Phosphate + Uridine in the cytosol. 5'-nucleotidase (UMP) (EC 3.1.3.5), encoded by AAFOLC_07175.
- ATP + UMP <-> ADP + UDP in the cytosol. UMP kinase (EC 2.7.4.14, 2.7.4.22, 2.7.4.4), encoded by AAFOLC_15805 or AAFOLC_19255.
- Flavodoxin (reduced) - obsolete + UTP -> DUTP + Flavodoxin (oxidized) - obsolete + H2O in the cytosol. Ribonucleoside-triphosphate reductase (UTP) (flavodoxin), encoded by AAFOLC_09730.
- DUTP + H2O -> DUMP + H+ + Diphosphate in the cytosol. DUTP diphosphatase (EC 3.6.1.-, 3.6.1.23, 3.6.1.9), encoded by AAFOLC_21325.
- DUMP + H2O -> Deoxyuridine + Phosphate in the cytosol. 5'-nucleotidase (dUMP) (EC 3.1.3.5, 3.1.3.89), encoded by AAFOLC_07175.
- DUMP + 5,10-Methylenetetrahydrofolate -> 7,8-Dihydrofolate + DTMP in the cytosol. Thymidylate synthase (EC 2.1.1.45), encoded by AAFOLC_13715.
- ATP + DTMP <-> ADP + DTDP in the cytosol. DTMP kinase (EC 2.7.4.12, 2.7.4.13, 2.7.4.9), encoded by AAFOLC_15380.
- ATP + DTDP <-> ADP + DTTP in the cytosol. Nucleoside-diphosphate kinase (ATP:dTDP) (EC 2.7.4.6), encoded by AAFOLC_01350 or AAFOLC_13950.
- DTTP + H2O -> DTMP + H+ + Diphosphate in the cytosol. Nucleoside triphosphate pyrophosphorylase (dttp) (EC 3.6.1.19, 3.6.1.9), encoded by AAFOLC_09865 or AAFOLC_14895.
- DTMP + H2O -> Phosphate + Thymidine in the cytosol. 5'-nucleotidase (dTMP) (EC 3.1.3.35, 3.1.3.5, 3.1.3.89), encoded by AAFOLC_07175.
- ATP + Thymidine -> ADP + DTMP + H+ in the cytosol. Thymidine kinase (ATP:thymidine) (EC 2.7.1.145, 2.7.1.21), no gene assigned.
- ATP + DUMP <-> ADP + DUDP in the cytosol. Uridylate kinase (dUMP) (EC 2.7.4.13, 2.7.4.4, 2.7.4.9), encoded by AAFOLC_15805 or AAFOLC_19255.
- ATP + DUDP <-> ADP + DUTP in the cytosol. Nucleoside-diphosphate kinase (ATP:dUDP) (EC 2.7.4.6), encoded by AAFOLC_01350 or AAFOLC_13950.
- ATP + H+ + Nicotinate D-ribonucleotide <-> Deamino-NAD+ + Diphosphate in the cytosol. Nicotinate-nucleotide adenylyltransferase (EC 2.7.7.1, 2.7.7.18), no gene assigned.
- CMP + H2O -> Cytidine + Phosphate in the cytosol. 5'-nucleotidase (CMP) (EC 3.1.3.5, 3.1.3.91), encoded by AAFOLC_07175.
- AMP + H2O -> Adenosine + Phosphate in the cytosol. 5'-nucleotidase (AMP) (EC 3.1.3.5), encoded by AAFOLC_07175.
- Adenosine + H2O + H+ -> Inosine + Ammonium in the cytosol. Adenosine deaminase (EC 3.5.4.4), encoded by AAFOLC_06610.
- H2O + Inosine -> Hypoxanthine + D-Ribose in the cytosol. Inosine hydrolase (EC 3.2.2.1, 3.2.2.2, 3.2.2.8), no gene assigned.
- H2O + Hypoxanthine + NAD+ -> H+ + NADH + Xanthine in the cytosol. Hypoxanthine dehydrogenase (EC 1.17.1.4), encoded by AAFOLC_09060 or AAFOLC_18065 or AAFOLC_19775.
- Hypoxanthine + 5-Phospho-alpha-D-ribose 1-diphosphate -> IMP + Diphosphate in the cytosol. Hypoxanthine phosphoribosyltransferase (Hypoxanthine) (EC 2.4.2.8), encoded by AAFOLC_03905.
- Deoxyinosine + Phosphate <-> 2-Deoxy-D-ribose 1-phosphate + Hypoxanthine in the cytosol. Purine-nucleoside phosphorylase (Deoxyinosine) (EC 2.4.2.1, 2.4.2.4), no gene assigned.
- Adenosine + ATP -> ADP + AMP + H+ in the cytosol. Adenosine kinase (EC 2.7.1.20, 2.7.1.74), encoded by AAFOLC_13950.
- GTP + H2O -> GDP + H+ + Phosphate in the cytosol. Nucleoside-triphosphatase (GTP) (EC 3.6.1.15, 3.6.1.5, 3.6.5.1, 3.6.5.2, 3.6.5.3, 3.6.5.4, 3.6.5.5, 3.6.5.6), encoded by AAFOLC_02555 or AAFOLC_08995 or AAFOLC_10990 or AAFOLC_13830 or AAFOLC_15030 or (AAFOLC_13830 and AAFOLC_13835 and AAFOLC_19445).
- GTP + H2O -> GMP + H+ + Diphosphate in the cytosol. Nucleoside triphosphate pyrophosphorylase (gtp) (EC 3.6.1.-, 3.6.1.8, 3.6.1.9), encoded by AAFOLC_14895.
- ATP + H2O -> AMP + H+ + Diphosphate in the cytosol. Nucleoside triphosphate pyrophosphorylase (atp) (EC 3.6.1.8, 3.6.1.9), encoded by AAFOLC_14895.
- ADP + Reduced thioredoxin -> DADP + H2O + Oxidized thioredoxin in the cytosol. Ribonucleoside-diphosphate reductase (ADP) (EC 1.17.4.1), encoded by AAFOLC_05110 or AAFOLC_06860 or AAFOLC_17425 or AAFOLC_18240.
- ATP + DAMP <-> ADP + DADP in the cytosol. Deoxyadenylate kinase (EC 2.7.4.11, 2.7.4.13, 2.7.4.3), encoded by AAFOLC_13950.
- ATP + DADP <-> ADP + DATP in the cytosol. Nucleoside-diphosphate kinase (ATP:dADP) (EC 2.7.4.6), encoded by AAFOLC_01350 or AAFOLC_13950.
- DATP + H2O + H+ -> DITP(4-) + Ammonium in the cytosol. DATP amine hydrolysis (spontaneous), spontaneous (no gene).
- DITP(4-) + H2O -> DIMP C10H12N4O7P + H+ + Diphosphate in the cytosol. Nucleoside triphosphate pyrophosphorylase (ditp) (EC 3.6.1.-, 3.6.1.66), encoded by AAFOLC_19445.
- DIMP C10H12N4O7P + H2O -> Deoxyinosine + Phosphate in the cytosol. 5'-nucleotidase (dIMP), no gene assigned.
- DATP + H2O -> DAMP + H+ + Diphosphate in the cytosol. Nucleoside triphosphate pyrophosphorylase (datp) (EC 3.6.1.19, 3.6.1.9), encoded by AAFOLC_14895.
- DAMP + H2O -> Deoxyadenosine + Phosphate in the cytosol. 5'-nucleotidase (dAMP) (EC 3.1.3.5, 3.1.3.89), encoded by AAFOLC_07175.
- ADP + Glutaredoxin (reduced) -> DADP + Glutaredoxin (oxidized) + H2O in the cytosol. Ribonucleoside-diphosphate reductase (ADP) (glutaredoxin), encoded by AAFOLC_14475.
- GDP + Reduced thioredoxin -> DGDP + H2O + Oxidized thioredoxin in the cytosol. Ribonucleoside-diphosphate reductase (GDP) (EC 1.17.4.1), encoded by AAFOLC_05110 or AAFOLC_06860 or AAFOLC_17425 or AAFOLC_18240.
- ATP + DGMP <-> ADP + DGDP in the cytosol. Deoxyguanylate kinase (dGMP:ATP) (EC 2.7.4.12, 2.7.4.13, 2.7.4.8), encoded by AAFOLC_04925.
- ATP + DGDP <-> ADP + DGTP in the cytosol. Nucleoside-diphosphate kinase (ATP:dGDP) (EC 2.7.4.6), encoded by AAFOLC_01350 or AAFOLC_13950.
- DGTP + H2O -> DGMP + H+ + Diphosphate in the cytosol. Nucleoside triphosphate pyrophosphorylase (dgtp) (EC 3.6.1.-, 3.6.1.19, 3.6.1.9), encoded by AAFOLC_14895.
- DGMP + H2O -> Deoxyguanosine + Phosphate in the cytosol. 5'-nucleotidase (dGMP) (EC 3.1.3.5, 3.1.3.89), encoded by AAFOLC_07175.
- DGTP + H2O -> Deoxyguanosine + Inorganic triphosphate in the cytosol. Nucleoside triphosphate tripolyhydrolase (EC 3.1.5.1), encoded by AAFOLC_14230.
- GDP + Glutaredoxin (reduced) -> DGDP + Glutaredoxin (oxidized) + H2O in the cytosol. Ribonucleoside-diphosphate reductase (GDP) (glutaredoxin), encoded by AAFOLC_14475.
- Reduced thioredoxin + UDP -> DUDP + H2O + Oxidized thioredoxin in the cytosol. Ribonucleoside-diphosphate reductase (UDP) (EC 1.17.4.1), encoded by AAFOLC_05110 or AAFOLC_06860 or AAFOLC_17425 or AAFOLC_18240.
- Glutaredoxin (reduced) + UDP -> DUDP + Glutaredoxin (oxidized) + H2O in the cytosol. Ribonucleoside-diphosphate reductase (UDP) (glutaredoxin), encoded by AAFOLC_14475.
- ATP + Flavodoxin (reduced) - obsolete -> DATP + Flavodoxin (oxidized) - obsolete + H2O in the cytosol. Ribonucleoside-triphosphate reductase (ATP) (flavodoxin), encoded by AAFOLC_09730.
- Flavodoxin (reduced) - obsolete + GTP -> DGTP + Flavodoxin (oxidized) - obsolete + H2O in the cytosol. Ribonucleoside-triphosphate reductase (GTP) (flavodoxin), encoded by AAFOLC_09730.

Genes: AAFOLC_06610, AAFOLC_13950, AAFOLC_03395, AAFOLC_03560, AAFOLC_06475, AAFOLC_11035, AAFOLC_19255, AAFOLC_04925, AAFOLC_02905, AAFOLC_03405, AAFOLC_05800, AAFOLC_06095, AAFOLC_07285, AAFOLC_10110, AAFOLC_10945, AAFOLC_13510, AAFOLC_16165, AAFOLC_17315, AAFOLC_18215, AAFOLC_21900, AAFOLC_15380, AAFOLC_21325, AAFOLC_00055, AAFOLC_20575, AAFOLC_03905, AAFOLC_09060, AAFOLC_18065, AAFOLC_19775, AAFOLC_01350, AAFOLC_07175, AAFOLC_02555, AAFOLC_08995, AAFOLC_10990, AAFOLC_13830, AAFOLC_15030, AAFOLC_13835, AAFOLC_19445, AAFOLC_19450, AAFOLC_14895, AAFOLC_09865, AAFOLC_14230, AAFOLC_13450, AAFOLC_07590, AAFOLC_14155, AAFOLC_05110, AAFOLC_06860, AAFOLC_17425, AAFOLC_18240, AAFOLC_14475, AAFOLC_09730, AAFOLC_13715, AAFOLC_15805, AAFOLC_10410